One subsystem of GCA_036503815.1 (dienerlab/2026_strain_course), a genome-scale metabolic model of an organism or community that the file does not name: 10 reactions and 8 genes.

1. 4-hydroxybenzaldehyde:NAD+ oxidoreductase, EC 1.2.1.28
   H2O + NAD + p-Hydroxybenzaldehyde ⇌ 2 H+ + NADH + 4-Hydroxybenzoate  (cytosol)
   Genes: AP027764_1_1132 or AP027764_1_2454 or AP027764_1_2478 or AP027764_1_2542 or AP027764_1_3505

2. 4-Hydroxybenzaldehyde:NADP+ oxidoreductase, EC 1.2.1.96
   H2O + NADP + p-Hydroxybenzaldehyde ⇌ 2 H+ + NADPH + 4-Hydroxybenzoate  (cytosol)
   Genes: AP027764_1_1132 or AP027764_1_131 or AP027764_1_2346 or AP027764_1_2454 or AP027764_1_2478 or AP027764_1_2542 or AP027764_1_3505

3. Benzaldehyde:NAD+ oxidoreductase, EC 1.2.1.29
   H2O + NAD + Benzaldehyde ⇌ 2 H+ + NADH + Benzoate  (cytosol)
   Genes: AP027764_1_1132 or AP027764_1_2346 or AP027764_1_2454 or AP027764_1_2478 or AP027764_1_2542 or AP027764_1_3505

4. p-Methylbenzaldehyde:NADP+ oxidoreductase, EC 1.2.1.28
   H2O + NADP + p-Tolualdehyde ⇌ 2 H+ + NADPH + Toluate  (cytosol)
   Genes: AP027764_1_2478

5. Benzaldehyde dehydrogenase, EC 1.2.1.28
   H2O + NAD + p-Tolualdehyde ⇌ 2 H+ + NADH + Toluate  (cytosol)
   Genes: AP027764_1_2478

6. rxn03934, EC 1.2.1.28
   H2O + NADP + o-Tolualdehyde ⇌ 2 H+ + NADPH + o-Toluate  (cytosol)
   Genes: AP027764_1_2478

7. rxn03935, EC 1.2.1.28
   H2O + NADP + m-Tolualdehyde ⇌ 2 H+ + NADPH + m-toluate  (cytosol)
   Genes: AP027764_1_2478

8. Benzaldehyde dehydrogenase, EC 1.2.1.28
   H2O + NAD + m-Tolualdehyde ⇌ 2 H+ + NADH + m-toluate  (cytosol)
   Genes: AP027764_1_2478

9. (S)-2-hydroxy-2-phenylacetate:acceptor 2-oxidoreductase, EC 1.1.99.31
   H+ + FMN + (S)-Mandelate → FMNH2 + Benzoylformate  (cytosol)
   Genes: AP027764_1_115

10. 3-hydroxybenzaldehyde:NAD+ oxidoreductase, EC 1.2.1.28
   H2O + NAD + 3-Hydroxybenzaldehyde ⇌ 2 H+ + NADH + 3-Hydroxybenzoate  (cytosol)
   Genes: AP027764_1_1132 or AP027764_1_2454 or AP027764_1_2478 or AP027764_1_2542 or AP027764_1_3505

Genes: AP027764_1_1132, AP027764_1_2454, AP027764_1_2478, AP027764_1_2542, AP027764_1_3505, AP027764_1_131, AP027764_1_2346, AP027764_1_115

Subsystem: mandelate degradation I